# De Novo Triacylglycerol Biosynthesis TG(14:0/20:4(5Z,8Z,11Z,14Z)/18:1(11Z)) (PW133745)

Organism: Mus musculus
Category: Metabolic
Propagated by homology from PW017537

## Summary
A triglyceride (TG, triacylglycerol, TAG, or triacylglyceride) is an ester derived from glycerol and three fatty acids. Triglycerides are the main constituents of body fat in humans and other animals, as well as vegetable fat. They are also present in the blood to enable the bidirectional transference of adipose fat and blood glucose from the liver, and are a major component of human skin oils. (Wikipedia) De novo biosynthesis of triglycerides is also known as the phosphatidic acid pathway, and it is mainly associated with the liver and adipose tissue. All membrane-localized enzymes are coloured dark green in the image. First, dihydroxyacetone phosphate (or glycerone phosphate) from glycolysis is used by the cytosolic enzyme glycerol-3-phosphate dehydrogenase [NAD(+)] to synthesize sn-glycerol 3-phosphate. Second, the mitochondrial outer membrane enzyme glycerol-3-phosphate acyltransferase esterifies an acyl-group to the sn-1 position of sn-glycerol 3-phosphate to form 1-acyl-sn-glycerol 3-phosphate (lysophosphatidic acid or LPA). The next three steps are localized to the endoplasmic reticulum membrane. The enzyme 1-acyl-sn-glycerol-3-phosphate acyltransferase converts LPA into phosphatidic acid (1,2-diacyl-sn-glycerol 3-phosphate) by esterifying an acyl-group to the sn-2 position of the glycerol backbone. Next, magnesium-dependent phosphatidate phosphatase catalyzes the conversion of phosphatidic acid into diacylglycerol. Last, the enzyme diacylglycerol O-acyltransferase synthesizes triacylglycerol from diacylglycerol and a fatty acyl-CoA.

## Proteins
Glycerol-3-phosphate dehydrogenase [NAD(+)], cytoplasmic (Gpd1, P13707)

## Metabolites
Arachidonyl-CoA; cis-Vaccenoyl-CoA; Coenzyme A; DG(14:0/20:4(5Z,8Z,11Z,14Z)/0:0); Dihydroxyacetone phosphate; Glycerol 3-phosphate; Hydrogen Ion; LysoPA(14:0/0:0); NAD; NADH; PA(14:0/20:4(5Z,8Z,11Z,14Z)); Phosphate; Tetradecanoyl-CoA ; TG(14:0/20:4(5Z,8Z,11Z,14Z)/18:1(11Z)); Water

## Reactions among these elements
1. Dihydroxyacetone phosphate + NADH => Glycerol 3-phosphate + NAD; catalyst: Glycerol-3-phosphate dehydrogenase [NAD(+)], cytoplasmic (Gpd1)
2. Tetradecanoyl-CoA  + Glycerol 3-phosphate => Coenzyme A + LysoPA(14:0/0:0); catalyst: Glycerol-3-phosphate acyltransferase (Gpam), glycerol-3-phosphate acyltransferase
3. LysoPA(14:0/0:0) + Arachidonyl-CoA => Coenzyme A + PA(14:0/20:4(5Z,8Z,11Z,14Z)); catalyst: 1-Acyl-sn-glycerol-3-phosphate acyltransferase (Agpat2)
4. PA(14:0/20:4(5Z,8Z,11Z,14Z)) + Water => DG(14:0/20:4(5Z,8Z,11Z,14Z)/0:0) + Phosphate; catalyst: Phosphatidate phosphatase (Lpin1)
5. DG(14:0/20:4(5Z,8Z,11Z,14Z)/0:0) + cis-Vaccenoyl-CoA => TG(14:0/20:4(5Z,8Z,11Z,14Z)/18:1(11Z)) + Coenzyme A; catalyst: Diacylglycerol O-acyltransferase